# De Novo Triacylglycerol Biosynthesis TG(a-21:0/a-15:0/a-15:0) (SMP0103210, PW104250)

Organism: Mus musculus
Category: Metabolic
Propagated by homology from PW039188

## Description
A triglyceride (TG, triacylglycerol, TAG, or triacylglyceride) is an ester derived from glycerol and three fatty acids. Triglycerides are the main constituents of body fat in humans and other animals, as well as vegetable fat. They are also present in the blood to enable the bidirectional transference of adipose fat and blood glucose from the liver, and are a major component of human skin oils (Wikipedia). De novo biosynthesis of triglycerides is also known as the phosphatidic acid pathway, and it is mainly associated with the liver and adipose tissue. All membrane-localized enzymes are coloured dark green in the image. First, dihydroxyacetone phosphate (or glycerone phosphate) from glycolysis is used by the cytosolic enzyme glycerol-3-phosphate dehydrogenase [NAD(+)] to synthesize sn-glycerol 3-phosphate. Second, the mitochondrial outer membrane enzyme glycerol-3-phosphate acyltransferase esterifies an acyl-group to the sn-1 position of sn-glycerol 3-phosphate to form 1-acyl-sn-glycerol 3-phosphate (lysophosphatidic acid or LPA). The next three steps are localized to the endoplasmic reticulum membrane. The enzyme 1-acyl-sn-glycerol-3-phosphate acyltransferase converts LPA into phosphatidic acid (1,2-diacyl-sn-glycerol 3-phosphate) by esterifying an acyl-group to the sn-2 position of the glycerol backbone. Next, magnesium-dependent phosphatidate phosphatase catalyzes the conversion of phosphatidic acid into diacylglycerol. Last, the enzyme diacylglycerol O-acyltransferase synthesizes triacylglycerol from diacylglycerol and a fatty acyl-CoA.

## Reactions
1. NADH + Dihydroxyacetone phosphate + Hydrogen Ion => NAD + Glycerol 3-phosphate; catalyst: Glycerol-3-phosphate dehydrogenase [NAD(+)], cytoplasmic (Gpd1)
2. Anteisoheneicosanoyl-CoA + Glycerol 3-phosphate => Coenzyme A + LPA(a-21:0/0:0); catalyst: Glycerol-3-phosphate acyltransferase 1, mitochondrial (Gpam)
3. Transport: LPA(a-21:0/0:0) [Mitochondrial Outer Membrane] => LPA(a-21:0/0:0) [Endoplasmic Reticulum Membrane]
4. Anteisopentadecanoyl-CoA + LPA(a-21:0/0:0) => Coenzyme A + PA(a-21:0/a-15:0); catalyst: 1-acyl-sn-glycerol-3-phosphate acyltransferase beta (Agpat2)
5. Water + PA(a-21:0/a-15:0) => DG(a-21:0/a-15:0/0:0) + Phosphate; catalyst: Phosphatidate phosphatase LPIN1 (Lpin1)
6. DG(a-21:0/a-15:0/0:0) + Anteisopentadecanoyl-CoA => Coenzyme A + TG(a-21:0/a-15:0/a-15:0); catalyst: Diacylglycerol O-acyltransferase 1 (Dgat1)

## Linked pathways
Glycolysis via Dihydroxyacetone phosphate

## Proteins
Diacylglycerol O-acyltransferase 1 (Dgat1, Q9Z2A7); Glycerol-3-phosphate acyltransferase 1, mitochondrial (Gpam, Q61586); Phosphatidate phosphatase LPIN1 (Lpin1, Q91ZP3); 1-acyl-sn-glycerol-3-phosphate acyltransferase beta (Agpat2, Q8K3K7); Glycerol-3-phosphate dehydrogenase [NAD(+)], cytoplasmic (Gpd1, P13707)

## Metabolites
Anteisoheneicosanoyl-CoA; Anteisopentadecanoyl-CoA; Coenzyme A; DG(a-21:0/a-15:0/0:0); Dihydroxyacetone phosphate; Glycerol 3-phosphate; Hydrogen Ion; LPA(a-21:0/0:0); NAD; NADH; PA(a-21:0/a-15:0); Phosphate; TG(a-21:0/a-15:0/a-15:0); Water

## References
PMID 8944226